Path2Models BMID000000141167: Phenylpropanoid biosynthesis
Organism: Thermobifida fusca (strain YX)
4 reactions and 5 genes.
The model assigns no subsystems; reactions are grouped by the KEGG pathway of their KEGG reaction, so a group may be only a fragment of its pathway. Arrows are two-way because the pipeline did not curate directions.

1. S-Adenosyl-L-methionine:caffeoyl-CoA 3-O-methyltransferase, EC 2.1.1.104
   H(+) + S-adenosyl-L-homocysteine + feruloyl-CoA <=> S-adenosyl-L-methionine + caffeoyl-CoA  (intracellular)
   Genes: TFU_RS04815 or MetaCyc_GI42_984_MONOMER
   KEGG R01942

2. S-adenosyl-L-methionine:caffeoyl-CoA 3-O-methyltransferase, EC 2.1.1.104
   H(+) + S-adenosyl-L-homocysteine + sinapoyl-CoA(4-) <=> S-adenosyl-L-methionine + 5-hydroxy-feruloyl-CoA  (intracellular)
   Genes: TFU_RS04815
   KEGG R06578

3. beta-D-Glucosyl-2-coumarinate glucohydrolase, EC 3.2.1.21
   H2O + cis-beta-D-glucosyl-2-hydroxycinnamate <=> cis-2-coumarate + D-glucopyranose  (intracellular)
   Genes: TFU_RS04670 or TFU_RS07920 or TFU_RS08030
   KEGG R04998

4. R04999
   H2O + coumarin <=> H(+) + cis-2-coumarate  (intracellular)
   KEGG R04999

Genes: TFU_RS04815, MetaCyc_GI42_984_MONOMER, TFU_RS04670, TFU_RS07920, TFU_RS08030